Path2Models BMID000000142421: Terpenoid backbone biosynthesis
Organism: Enterobacter aerogenes EA1509E
16 reactions and 13 genes.
The model assigns no subsystems; reactions are grouped by the KEGG pathway of their KEGG reaction, so a group may be only a fragment of its pathway. Arrows are two-way because the pipeline did not curate directions.

1. Acetyl-CoA:acetyl-CoA C-acetyltransferase (MNXR341_i), EC 2.3.1.16, 2.3.1.9
   CoA + acetoacetyl-CoA(4-) <-> 2 acetyl-CoA(4-)  (intracellular)
   Genes: ST548_p3520 or ST548_p6673

2. 1-Deoxy-D-xylulose-5-phosphate pyruvate-lyase (carboxylating) (MNXR1819_i), EC 2.2.1.7
   H(+) + pyruvate + D-glyceraldehyde 3-phosphate <-> CO(2) + 1-deoxy-D-xylulose 5-phosphate(2-)  (intracellular)
   Genes: ST548_p5595

3. 1-Deoxy-D-xylulose-5-phosphate isomeroreductase (MNXR1818_i), EC 1.1.1.267
   H(+) + NADPH + 1-deoxy-D-xylulose 5-phosphate(2-) <-> 2-C-methyl-D-erythritol 4-phosphate(2-) + NADP(+)  (intracellular)
   Genes: ST548_p5410

4. CTP: 2-C-Methyl-D-erythritol 4-phosphate cytidylyltransferase (MNXR3483_i), EC 2.7.7.60
   H(+) + diphosphate(3-) + 4-CDP-2-C-methyl-D-erythritol(2-) <-> H(+) + 2-C-methyl-D-erythritol 4-phosphate(2-) + CTP(3-)  (intracellular)
   Genes: ST548_p3440

5. dimethyallyl diphosphate:NADP+ oxidoreductase (MNXR57608_i), EC 1.17.1.2
   Dimethylallyl diphosphate + H2O + NADP(+) <-> H(+) + NADPH + 1-hydroxy-2-methyl-2-(E)-butenyl 4-diphosphate  (intracellular)
   Genes: ST548_p5242

6. (E)-4-hydroxy-3-methylbut-2-en-1-yl-diphosphate:oxidized ferredoxin oxidoreductase (hydrating) (MNXR57061_i), EC 1.17.7.1
   H(+) + 2-C-methyl-D-erythritol 2,4-cyclic diphosphate(2-) + 2 reduced ferredoxin <-> 2 oxidized ferredoxin + H2O + 1-hydroxy-2-methyl-2-(E)-butenyl 4-diphosphate  (intracellular)
   Genes: ST548_p3079

7. R08210 (MNXR55241_i), EC 1.17.1.2
   Dimethylallyl diphosphate + H2O + NAD(+) <-> H(+) + NADH(2-) + 1-hydroxy-2-methyl-2-(E)-butenyl 4-diphosphate  (intracellular)
   Genes: ST548_p5242

8. isopentenyl-diphosphate:NAD(P)+ oxidoreductase (MNXR57060_i), EC 1.17.1.2
   H2O + NADP(+) + Isopentenyl diphosphate <-> H(+) + NADPH + 1-hydroxy-2-methyl-2-(E)-butenyl 4-diphosphate  (intracellular)
   Genes: ST548_p5242

9. isopentenyl-diphosphate:NAD+ oxidoreductase (MNXR55660_i), EC 1.17.1.2
   H2O + NAD(+) + Isopentenyl diphosphate <-> H(+) + NADH(2-) + 1-hydroxy-2-methyl-2-(E)-butenyl 4-diphosphate  (intracellular)
   Genes: ST548_p5242

10. ATP:4-(Cytidine 5'-diphospho)-2-C-methyl-D-erythritol 2-phosphotransferase (MNXR1102_i), EC 2.7.1.148
   H(+) + 4-CDP-2-C-methyl-D-erythritol 2-phosphate + ADP <-> 4-CDP-2-C-methyl-D-erythritol(2-) + ATP  (intracellular)
   Genes: ST548_p6490

11. 2-Phospho-4-(cytidine 5'-diphospho)-2-C-methyl-D-erythritol CMP-lyase (cyclizing) (MNXR3474_i), EC 4.6.1.12
   4-CDP-2-C-methyl-D-erythritol 2-phosphate <-> 2-C-methyl-D-erythritol 2,4-cyclic diphosphate(2-) + CMP  (intracellular)
   Genes: ST548_p3439

12. Isopentenyl-diphosphate delta3-delta2-isomerase (MNXR55657_i), EC 5.3.3.2
   Dimethylallyl diphosphate <-> Isopentenyl diphosphate  (intracellular)
   Genes: ST548_p3627

13. GPPSYN-RXN (MNXR55238_i), EC 2.5.1.1, 2.5.1.10, 2.5.1.29
   Dimethylallyl diphosphate + Isopentenyl diphosphate <-> Geranyl diphosphate + diphosphate(3-)  (intracellular)
   Genes: ST548_p5596

14. Geranyl-diphosphate:isopentenyl-diphosphate geranyltrans-transferase (MNXR55607_i), EC 2.5.1.1, 2.5.1.10, 2.5.1.29
   Geranyl diphosphate + Isopentenyl diphosphate <-> diphosphate(3-) + Farnesyl diphosphate  (intracellular)
   Genes: ST548_p5596

15. (2E,6E)-farnesyl-diphosphate:isopentenyl-diphosphate cistransferase (adding 8 isopentenyl units) (MNXR55990_i), EC 2.5.1.31
   Farnesyl diphosphate + 8 Isopentenyl diphosphate <-> 8 diphosphate(3-) + Undecaprenyl diphosphate  (intracellular)
   Genes: ST548_p5411

16. (2E,6E)-farnesyl-diphosphate:isopentenyl-diphosphate farnesyltranstransferase (adding 5 isopentenyl units) (MNXR55805_i), EC 2.5.1.90
   Farnesyl diphosphate + 5 Isopentenyl diphosphate <-> 5 diphosphate(3-) + all-trans-Octaprenyl diphosphate  (intracellular)
   Genes: ST548_p3942